AGORA2 Clostridium perfringens E str JGS1987: Transport, extracellular (part 3 of 3)
Organism: Clostridium perfringens E str JGS1987
497 reactions and 124 genes.

330. beta-glucuronidase reaction product export O-Desmethylepigalantamine (ODSM_EGLTMNte)
   O-Desmethylepigalantamine [cytosol] → O-Desmethylepigalantamine [extracellular space]

331. transport of D-Glucuronate O-Desmethylgalantamine Glucuronide (ODSM_GLTMN_GLCt)
   O-Desmethylgalantamine Glucuronide [extracellular space] → O-Desmethylgalantamine Glucuronide [cytosol]
   Genes: 451755.5.1363_58.peg

332. beta-glucuronidase reaction product export O-Desmethylgalantamine (ODSM_GLTMNte)
   O-Desmethylgalantamine [cytosol] → O-Desmethylgalantamine [extracellular space]

333. transport of D-Glucuronate Etravarine Monohydroxylated Glucuronide (M7) (OH_ETR_GLCt)
   Etravarine Monohydroxylated Glucuronide (M7) [extracellular space] → Etravarine Monohydroxylated Glucuronide (M7) [cytosol]
   Genes: 451755.5.1363_58.peg

334. beta-glucuronidase reaction product export Etravarine Monohydroxylated (M1  M2  M3) (OH_ETRte)
   Etravarine Monohydroxylated (M1, M2, M3) [cytosol] → Etravarine Monohydroxylated (M1, M2, M3) [extracellular space]

335. transport of D-Glucuronate Phenobarbital O-Glucuronide (OH_PBL_GLCt)
   Phenobarbital O-Glucuronide [extracellular space] → Phenobarbital O-Glucuronide [cytosol]
   Genes: 451755.5.1363_58.peg

336. beta-glucuronidase reaction product export P-Hydroxyphenobarbital (OH_PBLte)
   P-Hydroxyphenobarbital [cytosol] → P-Hydroxyphenobarbital [extracellular space]

337. Olsalazine transport via proton symport (OLSAt2r)
   H+ [extracellular space] + Olsalazine [extracellular space] ⇌ H+ [cytosol] + Olsalazine [cytosol]

338. L-phenylalanine reversible transport via proton symport (PHEt2r)
   H+ [extracellular space] + L-phenylalanine [extracellular space] ⇌ H+ [cytosol] + L-phenylalanine [cytosol]

339. transport of D-Glucuronate 3-(3-hydroxyphenyl)propionate glucuronide (PHPPA_GLCt)
   3-(3-Hydroxyphenyl)Propionate Glucuronide [extracellular space] → 3-(3-Hydroxyphenyl)Propionate Glucuronide [cytosol]
   Genes: 451755.5.1363_58.peg

340. beta-glucuronidase reaction product export 3-(3-hydroxyphenyl)propionate (PHPPAte)
   p-hydroxyphenylpropionic acid [cytosol] → p-hydroxyphenylpropionic acid [extracellular space]

341. transport of D-Glucuronate Phenacetin Glucuronide (PHTN_GLCt)
   Phenacetin Glucuronide [extracellular space] → Phenacetin Glucuronide [cytosol]
   Genes: 451755.5.1363_58.peg

342. phosphate transport via ABC system (PIabc), EC 3.6.3.27
   ATP [cytosol] + H2O [cytosol] + phosphate [extracellular space] → ADP [cytosol] + H+ [cytosol] + 2 phosphate [cytosol]
   Genes: AC3_RS12110 and AC3_RS12115 and (AC3_RS12100 or AC3_RS12095) and AC3_RS12105

343. PIt6b irreversible (PIt6bi)
   H+ [extracellular space] + phosphate [extracellular space] → H+ [cytosol] + phosphate [cytosol]
   Genes: AC3_RS15265

344. PIt7ir
   3 Sodium [extracellular space] + phosphate [extracellular space] → 3 Sodium [cytosol] + phosphate [cytosol]
   Genes: AC3_RS04480

345. Pantothenate transport via ECF transporter (PNTOabc)
   ATP [cytosol] + H2O [cytosol] + (R)-Pantothenate [extracellular space] → ADP [cytosol] + H+ [cytosol] + phosphate [cytosol] + (R)-Pantothenate [cytosol]

346. Propionate transport via proton symport reversible (PPAt2r)
   H+ [cytosol] + Propionate [cytosol] ⇌ H+ [extracellular space] + Propionate [extracellular space]

347. Diphosphate exporter (PPIte)
   Diphosphate [cytosol] → Diphosphate [extracellular space]
   Genes: AC3_RS15265

348. transport of D-Glucuronate Probenecid Acyl Beta-D-Glucuronide (PROB_GLCt)
   Probenecid Acyl Beta-D-Glucuronide [extracellular space] → Probenecid Acyl Beta-D-Glucuronide [cytosol]
   Genes: 451755.5.1363_58.peg

349. beta-glucuronidase reaction product export Probenecid (PROBte)
   Probenecid [cytosol] → Probenecid [extracellular space]

350. transport of D-Glucuronate Prontosil Glucuronide (PRONT_GLCt)
   Prontosil Glucuronide [extracellular space] → Prontosil Glucuronide [cytosol]
   Genes: 451755.5.1363_58.peg

351. transport of D-Glucuronate Propranolol Glucuronide (PROPL_GLCt)
   Propranolol Glucuronide [extracellular space] → Propranolol Glucuronide [cytosol]
   Genes: 451755.5.1363_58.peg

352. beta-glucuronidase reaction product export Propranolol (PROPLte)
   Propranolol [cytosol] → Propranolol [extracellular space]

353. L-proline transport via ABC system (PROabc)
   ATP [cytosol] + H2O [cytosol] + L-proline [extracellular space] → ADP [cytosol] + H+ [cytosol] + phosphate [cytosol] + L-proline [cytosol]
   Genes: AC3_RS00020

354. transport of D-Glucuronate Paroxetine Mii Glucuronide (PRX_MII_GLCt)
   Paroxetine Mii Glucuronide [extracellular space] → Paroxetine Mii Glucuronide [cytosol]
   Genes: 451755.5.1363_58.peg

355. beta-glucuronidase reaction product export Paroxetine Mii (PRX_MIIte)
   Paroxetine Mii [cytosol] → Paroxetine Mii [extracellular space]

356. transport of D-Glucuronate Paroxetine Mi Glucuronide (PRX_MI_GLCt)
   Paroxetine Mi Glucuronide [extracellular space] → Paroxetine Mi Glucuronide [cytosol]
   Genes: 451755.5.1363_58.peg

357. beta-glucuronidase reaction product export Paroxetine Mi (PRX_MIte)
   Paroxetine Mi [cytosol] → Paroxetine Mi [extracellular space]

358. Putrescine-ABC transport (PTRCabc), EC 3.6.3.31
   ATP [cytosol] + H2O [cytosol] + Putrescine [extracellular space] → ADP [cytosol] + H+ [cytosol] + phosphate [cytosol] + Putrescine [cytosol]
   Genes: (AC3_RS05955 or AC3_RS02770) and (AC3_RS05940 or AC3_RS02760) and AC3_RS02775 and unknown genes and (AC3_RS05950 or AC3_RS02765) and unknown gene

359. transport of D-Glucuronate pitavastatin-glucuronide (PTVSTGLUCt)
   pitavastatin-glucuronide [extracellular space] → pitavastatin-glucuronide [cytosol]
   Genes: 451755.5.1363_58.peg

360. beta-glucuronidase reaction product export pitavastatin (PTVSTte)
   pitavastatin [cytosol] → pitavastatin [extracellular space]

361. transport of D-Glucuronate pravastatin glucuronide (PVSGLUCt)
   pravastatin glucuronide [extracellular space] → pravastatin glucuronide [cytosol]
   Genes: 451755.5.1363_58.peg

362. beta-glucuronidase reaction product export pravastatin (PVSte)
   pravastatin [cytosol] → pravastatin [extracellular space]

363. Pyridoxamine transport via ECF transporter (PYDAMabc)
   ATP [cytosol] + H2O [cytosol] + Pyridoxamine [extracellular space] → ADP [cytosol] + H+ [cytosol] + phosphate [cytosol] + Pyridoxamine [cytosol]

364. transport of D-Glucuronate Lactam N-Glucuronide Of R406 (R406_GLCt)
   Lactam N-Glucuronide Of R406 [extracellular space] → Lactam N-Glucuronide Of R406 [cytosol]
   Genes: 451755.5.1363_58.peg

365. beta-glucuronidase reaction product export R406 (R406te)
   R406 [cytosol] → R406 [extracellular space]

366. transport of D-Glucuronate Glucuronide R529 (R529_GLCt)
   Glucuronide R529 [extracellular space] → Glucuronide R529 [cytosol]
   Genes: 451755.5.1363_58.peg

367. beta-glucuronidase reaction product export R529 (R529te)
   R529 [cytosol] → R529 [extracellular space]

368. Transport of regorafenib-glucuronide (REGFNB_GLCt)
   regorafenib-N-ß-glucuronide [extracellular space] → regorafenib-N-ß-glucuronide [cytosol]
   Genes: 451755.5.1363_58.peg

369. beta-glucuronidase reaction product export regorafenib (REGFNBte)
   Regorafenib [cytosol] → Regorafenib [extracellular space]

370. transport of D-Glucuronate Repaglinide Acyl-Beta-D-Glucuronide (REP_GLCt)
   Repaglinide Acyl-Beta-D-Glucuronide [extracellular space] → Repaglinide Acyl-Beta-D-Glucuronide [cytosol]
   Genes: 451755.5.1363_58.peg

371. beta-glucuronidase reaction product export Repaglinide (REPte)
   Repaglinide [cytosol] → Repaglinide [extracellular space]

372. riboflavin transport in via proton symport reversible (RIBFLVt2r)
   H+ [extracellular space] + Riboflavin [extracellular space] ⇌ H+ [cytosol] + Riboflavin [cytosol]
   Genes: AC3_RS06490

373. L-rhamnose transport via proton symport (RMNt2)
   H+ [extracellular space] + L-Rhamnose [extracellular space] ⇌ H+ [cytosol] + L-Rhamnose [cytosol]

374. transport of D-Glucuronate SKF 104557 Carbamyl Glucuronide (RPN_104557_CB_GLCt)
   SKF 104557 Carbamyl Glucuronide [extracellular space] → SKF 104557 Carbamyl Glucuronide [cytosol]
   Genes: 451755.5.1363_58.peg

375. beta-glucuronidase reaction product export SKF 104557  (N-Despropyl Ropinirole) (RPN_104557te)
   SKF 104557 (N-Despropyl Ropinirole) [cytosol] → SKF 104557 (N-Despropyl Ropinirole) [extracellular space]

376. transport of D-Glucuronate SKF 96990 Glucuronide (RPN_96990_GLCt)
   SKF 96990 Glucuronide [extracellular space] → SKF 96990 Glucuronide [cytosol]
   Genes: 451755.5.1363_58.peg

377. beta-glucuronidase reaction product export SKF 96990 (RPN_96990te)
   SKF 96990 [cytosol] → SKF 96990 [extracellular space]

378. transport of D-Glucuronate SKF 89124 Glucuronide (RPN_OH_GLCt)
   SKF 89124 Glucuronide [extracellular space] → SKF 89124 Glucuronide [cytosol]
   Genes: 451755.5.1363_58.peg

379. beta-glucuronidase reaction product export Hydroxy Ropinirole (RPN_OHte)
   Hydroxy Ropinirole [cytosol] → Hydroxy Ropinirole [extracellular space]

380. transport of D-Glucuronate rosuvastatin-glucuronide (RSVGLUCt)
   rosuvastatin-glucuronide [extracellular space] → rosuvastatin-glucuronide [cytosol]
   Genes: 451755.5.1363_58.peg

381. beta-glucuronidase reaction product export rosuvastatin (RSVte)
   rosuvastatin [cytosol] → rosuvastatin [extracellular space]

382. transport of D-Glucuronate R-6-Hydroxywarfarin Glucuronate (R_6OH_WARF_GLCt)
   R-6-Hydroxywarfarin Glucuronate [extracellular space] → R-6-Hydroxywarfarin Glucuronate [cytosol]
   Genes: 451755.5.1363_58.peg

383. beta-glucuronidase reaction product export R-6-Hydroxywarfarin (R_6OH_WARFte)
   R-6-Hydroxywarfarin [cytosol] → R-6-Hydroxywarfarin [extracellular space]

384. transport of D-Glucuronate R-7-Hydroxy Warfarin Glucuronate (R_7OH_WARF_GLCt)
   R-7-Hydroxy Warfarin Glucuronate [extracellular space] → R-7-Hydroxy Warfarin Glucuronate [cytosol]
   Genes: 451755.5.1363_58.peg

385. beta-glucuronidase reaction product export R-7-Hydroxywarfarin (R_7OH_WARFte)
   R-7-Hydroxywarfarin [cytosol] → R-7-Hydroxywarfarin [extracellular space]

386. transport of D-Glucuronate R-8-Hydroxywarfarin Glucuronate (R_8OH_WARF_GLCt)
   R-8-Hydroxywarfarin Glucuronate [extracellular space] → R-8-Hydroxywarfarin Glucuronate [cytosol]
   Genes: 451755.5.1363_58.peg

387. beta-glucuronidase reaction product export R-8-Hydroxywarfarin (R_8OH_WARFte)
   R-8-Hydroxywarfarin [cytosol] → R-8-Hydroxywarfarin [extracellular space]

388. salicin transport via PEP:Pyr PTS (SALCpts)
   Phosphoenolpyruvate [cytosol] + Salicin [extracellular space] → Pyruvate [cytosol] + Salicin 6-phosphate [cytosol]
   Genes: AC3_RS04430 and unknown genes

389. Sulfanilamide transport via proton symport (SANILAMIDEt2r)
   H+ [extracellular space] + Sulfanilamide [extracellular space] ⇌ H+ [cytosol] + Sulfanilamide [cytosol]

390. D sorbitol transport via PEPPyr PTS (SBTpts)
   Phosphoenolpyruvate [cytosol] + D-glucitol [extracellular space] → Pyruvate [cytosol] + D-Sorbitol 6-phosphate [cytosol]
   Genes: unknown genes and AC3_RS04430 and unknown gene

391. beta-glucuronidase reaction product export Sb-611855 (Intermediate Of M3) (SB_611855te)
   Sb-611855 (Intermediate Of M3) [cytosol] → Sb-611855 (Intermediate Of M3) [extracellular space]

392. beta-glucuronidase reaction product export Sb_Y (Intermediate Of M4) (SB_Yte)
   Sb_Y (Intermediate Of M4) [cytosol] → Sb_Y (Intermediate Of M4) [extracellular space]

393. transport of D-Glucuronate SCH 488128 (SCH_488128t)
   SCH 488128 [extracellular space] → SCH 488128 [cytosol]
   Genes: 451755.5.1363_58.peg

394. transport of D-Glucuronate SCH 57871 Glucuronide (SCH_57871_GLCt)
   SCH 57871 Glucuronide [extracellular space] → SCH 57871 Glucuronide [cytosol]
   Genes: 451755.5.1363_58.peg

395. beta-glucuronidase reaction product export SCH 57871 (SCH_57871te)
   SCH 57871 [cytosol] → SCH 57871 [extracellular space]

396. L-serine reversible transport via proton symport (SERt2r)
   H+ [extracellular space] + L-serine [extracellular space] ⇌ H+ [cytosol] + L-serine [cytosol]

397. transport of D-Glucuronate Nw 1689 Acyl Glucuronide (SFND_1689_GLCt)
   Nw 1689 Acyl Glucuronide [extracellular space] → Nw 1689 Acyl Glucuronide [cytosol]
   Genes: 451755.5.1363_58.peg

398. beta-glucuronidase reaction product export Nw 1689 (N-Dealkylated Safinamide) (SFND_1689te)
   Nw 1689 (N-Dealkylated Safinamide) [cytosol] → Nw 1689 (N-Dealkylated Safinamide) [extracellular space]

399. transport of D-Glucuronate Sulfathiazole Glucuronide (SFTZ_GLCt)
   Sulfathiazole Glucuronide [extracellular space] → Sulfathiazole Glucuronide [cytosol]
   Genes: 451755.5.1363_58.peg

400. beta-glucuronidase reaction product export Sulfathiazole (SFTZte)
   Sulfathiazole [cytosol] → Sulfathiazole [extracellular space]

401. transport of D-Glucuronate simvastatin-acyl-glucuronide (SIMVGLUCt)
   simvastatin-acyl-glucuronide [extracellular space] → simvastatin-acyl-glucuronide [cytosol]
   Genes: 451755.5.1363_58.peg

402. transport of D-Glucuronate 2-Sulfamoylacetylphenol Glucuronide (SMAP_GLCt)
   2-Sulfamoylacetylphenol Glucuronide [extracellular space] → 2-Sulfamoylacetylphenol Glucuronide [cytosol]
   Genes: 451755.5.1363_58.peg

403. beta-glucuronidase reaction product export 2-Sulfamoylacetylphenol (SMAPte)
   2-Sulfamoylacetylphenol [cytosol] → 2-Sulfamoylacetylphenol [extracellular space]

404. beta-glucuronidase reaction product export simvastatin dihydroxy acid form (SMVACIDte)
   simvastatin dihydroxy acid form [cytosol] → simvastatin dihydroxy acid form [extracellular space]

405. transport of D-Glucuronate SN38 glucuronide (SN38Gt)
   SN38 glucuronide [extracellular space] → SN38 glucuronide [cytosol]
   Genes: 451755.5.1363_58.peg

406. beta-glucuronidase reaction product export SN-38 (active metabolite of irinotecan) (SN38te)
   SN-38 [cytosol] → SN-38 [extracellular space]

407. sulfate transport in via proton symport (SO4t2)
   H+ [extracellular space] + sulfate [extracellular space] ⇌ H+ [cytosol] + sulfate [cytosol]
   Genes: AC3_RS18375

408. spermidine transport via ABC system (SPMDabc), EC 3.6.3.31
   ATP [cytosol] + H2O [cytosol] + Spermidine [extracellular space] → ADP [cytosol] + H+ [cytosol] + phosphate [cytosol] + Spermidine [cytosol]
   Genes: (AC3_RS02765 or AC3_RS05950) and unknown genes and AC3_RS02775 and (AC3_RS02770 or AC3_RS05955) and (AC3_RS05940 or AC3_RS02760) and unknown gene

409. transport of D-Glucuronate Sulfinpyrazone Glucuronide (SPZ_GLCt)
   Sulfinpyrazone Glucuronide [extracellular space] → Sulfinpyrazone Glucuronide [cytosol]
   Genes: 451755.5.1363_58.peg

410. transport of D-Glucuronate Sulfinpyrazone Sulfone Glucuronide (SPZ_SFN_GLCt)
   Sulfinpyrazone Sulfone Glucuronide [extracellular space] → Sulfinpyrazone Sulfone Glucuronide [cytosol]
   Genes: 451755.5.1363_58.peg

411. beta-glucuronidase reaction product export Sulfinpyrazone Sulfone (SPZ_SFNte)
   Sulfinpyrazone Sulfone [cytosol] → Sulfinpyrazone Sulfone [extracellular space]

412. beta-glucuronidase reaction product export Sulfinpyrazone (SPZte)
   Sulfinpyrazone [cytosol] → Sulfinpyrazone [extracellular space]

413. Sulfasalazine transport via proton symport (SSZt2r)
   H+ [extracellular space] + Sulfasalazine [extracellular space] ⇌ H+ [cytosol] + Sulfasalazine [cytosol]

414. transport of D-Glucuronate Sitagliptin M3 (Ether Glucuronide Conjugate Of A Hydroxylated Derivative) (STG_M3t)
   Sitagliptin M3 (Ether Glucuronide Conjugate Of A Hydroxylated Derivative) [extracellular space] → Sitagliptin M3 (Ether Glucuronide Conjugate Of A Hydroxylated Derivative) [cytosol]
   Genes: 451755.5.1363_58.peg

415. transport of D-Glucuronate Sitagliptin M4 (N-Carbomyl Glucuronide Conjugate) (STG_M4t)
   Sitagliptin M4 (N-Carbomyl Glucuronide Conjugate) [extracellular space] → Sitagliptin M4 (N-Carbomyl Glucuronide Conjugate) [cytosol]
   Genes: 451755.5.1363_58.peg

416. beta-glucuronidase reaction product export Sitagliptin (STGte)
   Sitagliptin [cytosol] → Sitagliptin [extracellular space]

417. stachyose transport via ABC system (import) (STYSabc)
   ATP [cytosol] + H2O [cytosol] + Stachyose [extracellular space] → ADP [cytosol] + H+ [cytosol] + phosphate [cytosol] + Stachyose [cytosol]

418. succinate transport via proton symport (SUCCt2r)
   H+ [extracellular space] + Succinate [extracellular space] ⇌ H+ [cytosol] + Succinate [cytosol]
   Genes: AC3_RS16000

419. sucrose transport via PEP:Pyr PTS (SUCpts), EC 2.7.1.69
   Phosphoenolpyruvate [cytosol] + Sucrose [extracellular space] → Pyruvate [cytosol] + Sucrose 6-phosphate [cytosol]
   Genes: AC3_RS04430 and unknown genes

420. Sulfapyridine transport via proton symport (SULFPt2r)
   H+ [extracellular space] + Sulfapyridine [extracellular space] ⇌ H+ [cytosol] + Sulfapyridine [cytosol]

421. transport of D-Glucuronate S-4-Hydroxywarfarin Glucuronate (S_4OH_WARF_GLCt)
   S-4-Hydroxywarfarin Glucuronate [extracellular space] → S-4-Hydroxywarfarin Glucuronate [cytosol]
   Genes: 451755.5.1363_58.peg

422. beta-glucuronidase reaction product export S-4-Hydroxywarfarin (S_4OH_WARFte)
   S-4-Hydroxywarfarin [cytosol] → S-4-Hydroxywarfarin [extracellular space]

423. transport of D-Glucuronate S-6-Hydroxywarfarin Glucuronate (S_6OH_WARF_GLCt)
   S-6-Hydroxywarfarin Glucuronate [extracellular space] → S-6-Hydroxywarfarin Glucuronate [cytosol]
   Genes: 451755.5.1363_58.peg

424. beta-glucuronidase reaction product export S-6-Hydroxywarfarin (S_6OH_WARFte)
   S-6-Hydroxywarfarin [cytosol] → S-6-Hydroxywarfarin [extracellular space]

425. 1 2 4-Triaminobenzene transport via proton symport (TABt2r)
   H+ [extracellular space] + 1,2,4-Triaminobenzene [extracellular space] ⇌ H+ [cytosol] + 1,2,4-Triaminobenzene [cytosol]

426. transport of D-Glucuronate N-(2-Methyl-3-Chlorophenyl)-Anthranilic Acid (TATt)
   N-(2-Methyl-3-Chlorophenyl)-Anthranilic Acid [extracellular space] → N-(2-Methyl-3-Chlorophenyl)-Anthranilic Acid [cytosol]
   Genes: 451755.5.1363_58.peg

427. transport of D-Glucuronate Troglitazone Glucuronide (TGZ_GLCt)
   Troglitazone Glucuronide [extracellular space] → Troglitazone Glucuronide [cytosol]
   Genes: 451755.5.1363_58.peg

428. beta-glucuronidase reaction product export Troglitazone (TGZte)
   Troglitazone [cytosol] → Troglitazone [extracellular space]

429. Thiamine Transport in via Proton Antiport (THMt3)
   H+ [cytosol] + Thiamin [extracellular space] ⇌ H+ [extracellular space] + Thiamin [cytosol]

430. L-threonine reversible transport via proton symport (THRt2r)
   H+ [extracellular space] + L-threonine [extracellular space] ⇌ H+ [cytosol] + L-threonine [cytosol]

431. beta-glucuronidase reaction product export thiomethyl-sulphoxide-conjugate-acetaminophen (THSACMPte)
   thiomethyl-sulphoxide-conjugate-acetaminophen [cytosol] → thiomethyl-sulphoxide-conjugate-acetaminophen [extracellular space]

432. beta-glucuronidase reaction product export Tolfenamic Acid 1A (TLF_A_1Ate)
   Tolfenamic Acid 1A [cytosol] → Tolfenamic Acid 1A [extracellular space]

433. beta-glucuronidase reaction product export Tolfenamic Acid 1B (TLF_A_1Bte)
   Tolfenamic Acid 1B [cytosol] → Tolfenamic Acid 1B [extracellular space]

434. beta-glucuronidase reaction product export Tolfenamic Acid 1X (TLF_A_1Xte)
   Tolfenamic Acid 1X [cytosol] → Tolfenamic Acid 1X [extracellular space]

435. beta-glucuronidase reaction product export Tolfenamic Acid 2A (TLF_A_2Ate)
   Tolfenamic Acid 2A [cytosol] → Tolfenamic Acid 2A [extracellular space]

436. beta-glucuronidase reaction product export Tolfenamic Acid 2 (TLF_A_2te)
   Tolfenamic Acid 2 [cytosol] → Tolfenamic Acid 2 [extracellular space]

437. beta-glucuronidase reaction product export Tolfenamic Acid 3 (TLF_A_3te)
   Tolfenamic Acid 3 [cytosol] → Tolfenamic Acid 3 [extracellular space]

438. beta-glucuronidase reaction product export Tolfenamic Acid 4 (TLF_A_4te)
   Tolfenamic Acid 4 [cytosol] → Tolfenamic Acid 4 [extracellular space]

439. transport of D-Glucuronate N-(2-Hydroxymethyl-3-Chlorophenyl)-Anthranilic Acid (TLF_A_M1t)
   N-(2-Hydroxymethyl-3-Chlorophenyl)-Anthranilic Acid [extracellular space] → N-(2-Hydroxymethyl-3-Chlorophenyl)-Anthranilic Acid [cytosol]
   Genes: 451755.5.1363_58.peg

440. transport of D-Glucuronate N-(2-Hydroxymethyl-3-Chloro-4-Hydroxyphenyl)-Anthranilic Acid (TLF_A_M2t)
   N-(2-Hydroxymethyl-3-Chloro-4-Hydroxyphenyl)-Anthranilic Acid [extracellular space] → N-(2-Hydroxymethyl-3-Chloro-4-Hydroxyphenyl)-Anthranilic Acid [cytosol]
   Genes: 451755.5.1363_58.peg

441. transport of D-Glucuronate N-(2-Formyl-3-Chlorophenyl) Anthranilic Acid (TLF_A_M3t)
   N-(2-Formyl-3-Chlorophenyl) Anthranilic Acid [extracellular space] → N-(2-Formyl-3-Chlorophenyl) Anthranilic Acid [cytosol]
   Genes: 451755.5.1363_58.peg

442. transport of D-Glucuronate Tolfenamic Acid M4A (TLF_A_M4At)
   Tolfenamic Acid M4A [extracellular space] → Tolfenamic Acid M4A [cytosol]
   Genes: 451755.5.1363_58.peg

443. transport of D-Glucuronate N-(2-Methyl-3- Chloro-4-Hydroxyphenyl)-Anthranilic Acid (TLF_A_M4t)
   N-(2-Methyl-3- Chloro-4-Hydroxyphenyl)-Anthranilic Acid [extracellular space] → N-(2-Methyl-3- Chloro-4-Hydroxyphenyl)-Anthranilic Acid [cytosol]
   Genes: 451755.5.1363_58.peg

444. transport of D-Glucuronate Tolfenamic Acid M5A (TLF_A_M5At)
   Tolfenamic Acid M5A [extracellular space] → Tolfenamic Acid M5A [cytosol]
   Genes: 451755.5.1363_58.peg

445. transport of D-Glucuronate Tolfenamic Acid M5B (TLF_A_M5Bt)
   Tolfenamic Acid M5B [extracellular space] → Tolfenamic Acid M5B [cytosol]
   Genes: 451755.5.1363_58.peg

446. transport of D-Glucuronate N-(2-Carboxy-3-Chlorophenyl)-Anthranilic Acid (TLF_A_M6t)
   N-(2-Carboxy-3-Chlorophenyl)-Anthranilic Acid [extracellular space] → N-(2-Carboxy-3-Chlorophenyl)-Anthranilic Acid [cytosol]
   Genes: 451755.5.1363_58.peg

447. transport of D-Glucuronate N-(2-Methyl-3-Chloro-4-Metoxyphenyl)-Anthranilic Acid (TLF_A_M9t)
   N-(2-Methyl-3-Chloro-4-Metoxyphenyl)-Anthranilic Acid [extracellular space] → N-(2-Methyl-3-Chloro-4-Metoxyphenyl)-Anthranilic Acid [cytosol]
   Genes: 451755.5.1363_58.peg

448. beta-glucuronidase reaction product export Tolfenamic Acid (TLF_Ate)
   Tolfenamic Acid [cytosol] → Tolfenamic Acid [extracellular space]

449. transport of D-Glucuronate Telmisartan Glucuronide (TLMS_GLCt)
   Telmisartan Glucuronide [extracellular space] → Telmisartan Glucuronide [cytosol]
   Genes: 451755.5.1363_58.peg

450. beta-glucuronidase reaction product export Telmisartan (TLMSte)
   Telmisartan [cytosol] → Telmisartan [extracellular space]

451. beta-glucuronidase reaction product export thiomethyl-conjugate-acetaminophen (TMACMPte)
   thiomethyl-conjugate-acetaminophen [cytosol] → thiomethyl-conjugate-acetaminophen [extracellular space]

452. transport of D-Glucuronate Tolcapone N-Acetyl Amino Glucuronide (TOLCP_AC_GLCt)
   Tolcapone N-Acetyl Amino Glucuronide [extracellular space] → Tolcapone N-Acetyl Amino Glucuronide [cytosol]
   Genes: 451755.5.1363_58.peg

453. beta-glucuronidase reaction product export Tolcapone N-Acetyl Amino Metabolite (TOLCP_ACte)
   Tolcapone N-Acetyl Amino Metabolite [cytosol] → Tolcapone N-Acetyl Amino Metabolite [extracellular space]

454. transport of D-Glucuronate Tolcapone Amine Glucuronide (TOLCP_AM_GLCt)
   Tolcapone Amine Glucuronide [extracellular space] → Tolcapone Amine Glucuronide [cytosol]
   Genes: 451755.5.1363_58.peg

455. beta-glucuronidase reaction product export Tolcapone Amine Derivative (TOLCP_AMte)
   Tolcapone Amine Derivative [cytosol] → Tolcapone Amine Derivative [extracellular space]

456. transport of D-Glucuronate Tolcapone 3-Beta-D-Glucuronide (TOLCP_GLCt)
   Tolcapone 3-Beta-D-Glucuronide [extracellular space] → Tolcapone 3-Beta-D-Glucuronide [cytosol]
   Genes: 451755.5.1363_58.peg

457. beta-glucuronidase reaction product export Tolcapone?è (TOLCPte)
   Tolcapone [cytosol] → Tolcapone [extracellular space]

458. beta-glucuronidase reaction product export Tempol Hydroxylamine (TPNOHte)
   Tempol Hydroxylamine [cytosol] → Tempol Hydroxylamine [extracellular space]

459. transport of D-Glucuronate Tempol 1-O-Glucuronide And 4-O-Glucoside (TPNO_1GLC_4Gt)
   Tempol 1-O-Glucuronide And 4-O-Glucoside [extracellular space] → Tempol 1-O-Glucuronide And 4-O-Glucoside [cytosol]
   Genes: 451755.5.1363_58.peg

460. transport of D-Glucuronate Tempol 4-O-Glucuronide (TPNO_4GLCt)
   Tempol 4-O-Glucuronide [extracellular space] → Tempol 4-O-Glucuronide [cytosol]
   Genes: 451755.5.1363_58.peg

461. beta-glucuronidase reaction product export Tempol 4-O-Glucoside (TPNO_4Gte)
   Tempol 4-O-Glucoside [cytosol] → Tempol 4-O-Glucoside [extracellular space]

462. trehalose transport via PEP:Pyr PTS (TREpts), EC 2.7.1.69
   Phosphoenolpyruvate [cytosol] + Trehalose [extracellular space] → Pyruvate [cytosol] + alpha,alpha-Trehalose 6-phosphate [cytosol]
   Genes: AC3_RS04430 and unknown gene and AC3_RS15350 and AC3_RS15350

463. L-tryptophan reversible transport via proton symport (TRPt2r)
   H+ [extracellular space] + L-tryptophan [extracellular space] ⇌ H+ [cytosol] + L-tryptophan [cytosol]
   Genes: AC3_RS16545

464. transport of D-Glucuronate thiomethyl-sulphoxide-acetaminophen-glucuronide (TSACMGLUCt)
   thiomethyl-sulphoxide-acetaminophen-glucuronide [extracellular space] → thiomethyl-sulphoxide-acetaminophen-glucuronide [cytosol]
   Genes: 451755.5.1363_58.peg

465. L-tyrosine reversible transport via proton symport (TYRt2r)
   H+ [extracellular space] + L-tyrosine [extracellular space] ⇌ H+ [cytosol] + L-tyrosine [cytosol]

466. uracil transport in via proton symport reversible (URAt2r)
   H+ [extracellular space] + uracil [extracellular space] ⇌ H+ [cytosol] + uracil [cytosol]
   Genes: AC3_RS15170 or AC3_RS05680

467. Urea Transport via Facilitate Diffusion (UREAt)
   Urea [extracellular space] ⇌ Urea [cytosol]
   Genes: AC3_RS10715

468. L-valine reversible transport via proton symport (VALt2r)
   H+ [extracellular space] + L-valine [extracellular space] ⇌ H+ [cytosol] + L-valine [cytosol]
   Genes: AC3_RS00735 or AC3_RS09245 or AC3_RS12075

469. D-xylose transport via ABC system (XYLabc)
   ATP [cytosol] + H2O [cytosol] + aldehydo-D-xylose [extracellular space] → ADP [cytosol] + H+ [cytosol] + phosphate [cytosol] + aldehydo-D-xylose [cytosol]

470. zinc transport via ABC system (ZNabc), EC 3.6.3.5
   ATP [cytosol] + H2O [cytosol] + Zinc [extracellular space] → ADP [cytosol] + H+ [cytosol] + phosphate [cytosol] + Zinc [cytosol]
   Genes: AC3_RS10240 and AC3_RS10235 and unknown gene

471. Transport of estriol-16-glucuronide (estriolup)
   16-Glucuronide-estriol [extracellular space] → 16-Glucuronide-estriol [cytosol]
   Genes: 451755.5.1363_58.peg

472. ATP-Binding Cassette (ABC) Tcdb:3.A.1.201.2 (r1026)
   ATP [cytosol] + glycochenodeoxycholate [cytosol] + H2O [cytosol] → ADP [cytosol] + glycochenodeoxycholate [extracellular space] + H+ [cytosol] + phosphate [cytosol]

473. Major Facilitator(MFS) TCDB:2.A.1.14.6 (r2137)
   Chloride [extracellular space] ⇌ Chloride [cytosol]

474. 7-Aminoclonazepam transport, reversible, hypothetical reaction (t7ACZP)
   7-Aminoclonazepam [extracellular space] ⇌ 7-Aminoclonazepam [cytosol]

475. 7-Amino Nitrozepam transport, reversible, hypothetical reaction (tANZP)
   7-Amino Nitrozepam [extracellular space] ⇌ 7-Amino Nitrozepam [cytosol]

476. Clonazepam transport, reversible, hypothetical reaction (tCZP)
   Clonazepam [extracellular space] ⇌ Clonazepam [cytosol]

477. Nitrosochloramphenicol transport, reversible, hypothetical reaction (tNCAP)
   Nitrosochloramphenicol [extracellular space] ⇌ Nitrosochloramphenicol [cytosol]

478. Nitrazepam transport, reversible, hypothetical reaction (tNZP)
   Nitrazepam, Benzalin, Neozepam [extracellular space] ⇌ Nitrazepam, Benzalin, Neozepam [cytosol]

479. beta-glucuronidase reaction product export Chloramphenicol (CHLPHNCLte)
   Chloramphenicol [cytosol] → Chloramphenicol [extracellular space]

480. Chloramphenicol transport, reversible, hypothetical reaction (tCAP)
   Chloramphenicol [extracellular space] ⇌ Chloramphenicol [cytosol]

481. Copper transport via ABC system (Cuabc), EC 3.6.3.4
   ATP [cytosol] + Cu2+ [extracellular space] + H2O [cytosol] → ADP [cytosol] + Cu2+ [cytosol] + H+ [cytosol] + phosphate [cytosol]
   Genes: WP_003461035.1 or AC3_RS00030

482. Copper export via ATPase (Cut1), EC 3.6.3, 3.6.3.4
   ATP [cytosol] + Cu2+ [cytosol] + H2O [cytosol] → ADP [cytosol] + Cu2+ [extracellular space] + H+ [cytosol] + phosphate [cytosol]
   Genes: WP_003461035.1 or AC3_RS00030

483. H+/K+ Gastric/Non-Gastric P-ATPase And ABC ATPase (HKt), EC 3.6.3.10, 3.6.3.12
   ATP [cytosol] + H2O [cytosol] + potassium [extracellular space] → ADP [cytosol] + H+ [extracellular space] + potassium [cytosol] + phosphate [cytosol]
   Genes: AC3_RS12900 or AC3_RS12905 or AC3_RS12895

484. potassium transport via uniport reversible (facilitated diffusion) (Kt1r)
   potassium [extracellular space] ⇌ potassium [cytosol]

485. potassium proton antiporter irreversible (Kt3)
   H+ [extracellular space] + potassium [cytosol] → H+ [cytosol] + potassium [extracellular space]
   Genes: AC3_RS08690 or AC3_RS08695

486. transport of D-Glucuronate Hesperetin 3-O-Glucuronide (Aglycone Of Hesperidin) (HST_3_GLCt)
   Hesperetin 3-O-Glucuronide (Aglycone Of Hesperidin) [extracellular space] → Hesperetin 3-O-Glucuronide (Aglycone Of Hesperidin) [cytosol]
   Genes: 451755.5.1363_58.peg

487. beta-glucuronidase reaction product export Hesperetin 3-O-Glucuronide (Aglycone Of Hesperidin) (HST_3_GLCte)
   Hesperetin 3-O-Glucuronide (Aglycone Of Hesperidin) [cytosol] → Hesperetin 3-O-Glucuronide (Aglycone Of Hesperidin) [extracellular space]

488. transport of D-Glucuronate Hesperetin 7-O-Glucuronide (Aglycone Of Hesperidin) (HST_7_GLCt)
   Hesperetin 7-O-Glucuronide (Aglycone Of Hesperidin) [extracellular space] → Hesperetin 7-O-Glucuronide (Aglycone Of Hesperidin) [cytosol]
   Genes: 451755.5.1363_58.peg

489. beta-glucuronidase reaction product export Hesperetin 7-O-Glucuronide (Aglycone Of Hesperidin) (HST_7_GLCte)
   Hesperetin 7-O-Glucuronide (Aglycone Of Hesperidin) [cytosol] → Hesperetin 7-O-Glucuronide (Aglycone Of Hesperidin) [extracellular space]

490. magnesium transport via ABC system (MG2abc), EC 3.6.3.2
   ATP [cytosol] + H2O [cytosol] + magnesium [extracellular space] → ADP [cytosol] + H+ [cytosol] + magnesium [cytosol] + phosphate [cytosol]

491. magnesium transport in/out via permease (no H+) (MGt5)
   magnesium [cytosol] ⇌ magnesium [extracellular space]
   Genes: (WP_003457785.1 or mgtE [WP_003452139.1] or I6G60_RS02795 [WP_003459363.1]) or (AC3_RS18910 or AC3_RS12585)

492. Prontosil transport via proton symport (PRONTt2r)
   H+ [extracellular space] + Prontosil [extracellular space] ⇌ H+ [cytosol] + Prontosil [cytosol]

493. beta-glucuronidase reaction product export Prontosil (PRONTte)
   Prontosil [cytosol] → Prontosil [extracellular space]

494. D-ribose transport out via ABC system (RIBABCte)
   ATP [cytosol] + H2O [cytosol] + D-ribose [cytosol] → ADP [cytosol] + H+ [cytosol] + phosphate [cytosol] + D-ribose [extracellular space]
   Genes: AC3_RS14070 and AC3_RS14065 and AC3_RS14075 and AC3_RS14060

495. D-ribose transport via ABC system (RIBabc), EC 3.6.3.17
   ATP [cytosol] + H2O [cytosol] + D-ribose [extracellular space] → ADP [cytosol] + H+ [cytosol] + phosphate [cytosol] + D-ribose [cytosol]
   Genes: AC3_RS14075 and AC3_RS14065 and AC3_RS14070 and AC3_RS14060

496. transport of D-Glucuronate N-(2-Methyl-3-Chloro-5-Hydroxyphenyl)-Anthranilic Acid (TLF_A_M5t)
   N-(2-Methyl-3-Chloro-5-Hydroxyphenyl)-Anthranilic Acid [extracellular space] → N-(2-Methyl-3-Chloro-5-Hydroxyphenyl)-Anthranilic Acid [cytosol]
   Genes: 451755.5.1363_58.peg

497. beta-glucuronidase reaction product export N-(2-Methyl-3-Chloro-5-Hydroxyphenyl)-Anthranilic Acid (TLF_A_M5te)
   N-(2-Methyl-3-Chloro-5-Hydroxyphenyl)-Anthranilic Acid [cytosol] → N-(2-Methyl-3-Chloro-5-Hydroxyphenyl)-Anthranilic Acid [extracellular space]